Organism: Saccharomyces cerevisiae S288C
Source: YMDB

Proteins:
Probable 1-acyl-sn-glycerol-3-phosphate acyltransferase (SLC1, YDL052C, P33333); Glycerol-3-phosphate O-acyltransferase 1 (GPT1, YBL011W, P32784); Glycerol-3-phosphate O-acyltransferase 2 (GPT2, YKR067W, P36148); Lysophospholipid acyltransferase (ALE1, YOR175C, Q08548); CDP-diacylglycerol--glycerol-3-phosphate 3-phosphatidyltransferase (PGS1, YCL004W, P25578); Phosphatidate cytidylyltransferase (CDS1, YBR029C, P38221); Cardiolipin synthase (CRD1, YDL142C, Q07560); Lipase 5 (TGL5, YOR081C, Q12043); Lipase 4 (TGL4, YKR089C, P36165); Phosphatidylglycerophosphatase GEP4, mitochondrial (GEP4, YHR100C, P38812); Taz1p (N1NWI7); Cld1p (N1P9W4); Mitochondrial distribution and morphology protein 35 (MDM35, YKL053C-A, O60200); Mitochondrial distribution and morphology protein 10 (MDM10, YAL010C, P18409); Maintenance of mitochondrial morphology protein 1 (MMM1, YLL006W, P41800); Mitochondrial distribution and morphology protein 34 (MDM34, YGL219C, P53083); Phosphatidate cytidylyltransferase, mitochondrial (TAM41, YGR046W, P53230); Protein UPS1, mitochondrial (UPS1, YLR193C, Q05776); Lysophosphatidic acid:oleoyl-CoA acyltransferase 1 (LOA1, YPR139C, Q06508); Mitochondrial distribution and morphology protein 12 (MDM12, YOL009C, Q92328)

Metabolites:
Coenzyme A; Glycerol 3-phosphate; Pyrophosphate; LPA(16:0/0:0); Cytidine triphosphate; Palmityl-CoA; Dihydroxyacetone phosphate; Cytidine monophosphate; NADPH; NADP; hexadec-2-enoyl-CoA; palmitoyl-CoA; hydron; water; phosphate; PA(16:0/16:1(9Z)); CL(12:0/12:0/20:1(11Z)/24:0); 1-MLCL(0:0/16:0/16:0/16:0); 2-MLCL(12:0/12:0/20:1(11Z)/0:0); CDP-DG(12:0/12:0); CDP-DG(20:1(11Z)/24:0); PA(12:0/12:0); PG(12:0/12:0); Glycerone phosphate; PGP(12:0/12:0)

Reactions of these enzymes among the pathway's metabolites:
1. PA(12:0/12:0) + Hydrogen Ion + Cytidine triphosphate => Pyrophosphate + CDP-DG(12:0/12:0); enzyme: Phosphatidate cytidylyltransferase (CDS1), Phosphatidate cytidylyltransferase, mitochondrial (TAM41)
2. CDP-DG(12:0/12:0) + Glycerol 3-phosphate => PGP(12:0/12:0) + Hydrogen Ion + Cytidine monophosphate; enzyme: CDP-diacylglycerol--glycerol-3-phosphate 3-phosphatidyltransferase (PGS1)
3. PGP(12:0/12:0) + Water => Phosphate + PG(12:0/12:0); enzyme: Phosphatidylglycerophosphatase GEP4, mitochondrial (GEP4)
4. PG(12:0/12:0) + CDP-DG(20:1(11Z)/24:0) => Cytidine monophosphate + hydron + CL(12:0/12:0/20:1(11Z)/24:0); enzyme: Cardiolipin synthase (CRD1)
5. CL(12:0/12:0/20:1(11Z)/24:0) => 1-MLCL(0:0/16:0/16:0/16:0); enzyme: Cld1p (N1P9W4)
6. 2-MLCL(12:0/12:0/20:1(11Z)/0:0) => CL(12:0/12:0/20:1(11Z)/24:0); enzyme: Taz1p (N1NWI7)

Pathway: Cardiolipin Biosynthesis CL(12:0/12:0/20:1(11Z)/24:0) (PW006069)